Lactobacillus plantarum subsp. plantarum ATCC 14917 (Tjmoutinho/Lactobacillus): Propanoate metabolism
Organism: Lactiplantibacillus plantarum subsp. plantarum ATCC 14917 = JCM 1149 = CGMCC 1.2437
8 reactions and 14 genes.
The model file names no subsystems; reactions are grouped by the subsystem or pathway that their identifiers have in BiGG, VMH, KEGG or MetaCyc, so a group may be only a fragment of its pathway.

reaction | equation | compartment | EC | gene rule | PMID
(S)-2-Methyl-3-oxopropanoyl-CoA:pyruvate carboxyltransferase | Pyruvate + D-methylmalonyl-CoA ⇌ Oxaloacetate + Propionyl-CoA | cytosol | 2.1.3.1 | 525338_._3_._peg_._817 | -
Malonyl-CoA:pyruvate carboxytransferase | Pyruvate + Malonyl-CoA ⇌ Acetyl-CoA + Oxaloacetate | cytosol | 2.1.3.1 | 525338_._3_._peg_._817 | -
propanoyl-CoA:formate C-propanoyltransferase | CoA + 2-Oxobutyrate ⇌ Formate + Propionyl-CoA | cytosol | 2.3.1.-, 2.3.1.54 | 525338_._3_._peg_._3 | -
propanoyl-CoA:phosphate propanoyltransferase | Phosphate + Propionyl-CoA ⇌ CoA + Propionyl phosphate | cytosol | 2.3.1.-, 2.3.1.222, 2.3.1.8 | 525338_._3_._peg_._1382 | -
ATP:propanoate phosphotransferase | ATP + Propionate ⇌ ADP + Propionyl phosphate | cytosol | 2.7.2.1, 2.7.2.15 | 525338_._3_._peg_._1235 or 525338_._3_._peg_._146 or 525338_._3_._peg_._227 | -
3-oxopropanoate:NADP+ oxidoreductase (CoA-malonylating) | NADP + CoA + 3-Oxopropanoate ⇌ NADPH + H+ + Malonyl-CoA | cytosol | 1.2.1.-, 1.2.1.18, 1.2.1.75 | 525338_._3_._peg_._959 | -
Propane-1,3-diol:NAD+ 1-oxidoreductase | NADH + H+ + Propanal ⇌ NAD + Optal | cytosol | 1.1.1.1, 1.1.1.202 | 525338_._3_._peg_._2781 or 525338_._3_._peg_._2782 | -
2-Hydroxybutyrate:NAD+ oxidoreductase | NAD + 2-Hydroxybutyrate ⇌ NADH + H+ + 2-Oxobutyrate | cytosol | 1.1.1.27 | 525338_._3_._peg_._1627 or 525338_._3_._peg_._1767 or 525338_._3_._peg_._267 or 525338_._3_._peg_._397 or 525338_._3_._peg_._889 | -

Genes: 525338_._3_._peg_._817, 525338_._3_._peg_._3, 525338_._3_._peg_._959, 525338_._3_._peg_._1382, 525338_._3_._peg_._1235, 525338_._3_._peg_._146, 525338_._3_._peg_._227, 525338_._3_._peg_._2781, 525338_._3_._peg_._2782, 525338_._3_._peg_._1627, 525338_._3_._peg_._1767, 525338_._3_._peg_._267, 525338_._3_._peg_._397, 525338_._3_._peg_._889